Cardiolipin Biosynthesis CL(i-13:0/21:0/22:0/a-25:0) (SMP0253078, PW254846)

Organism: Homo sapiens
Category: Metabolite Pathway / Metabolic

Description:
Cardiolipin (CL) is an important component of the inner mitochondrial membrane where it constitutes about 20% of the total lipid composition. It is essential for the optimal function of numerous enzymes that are involved in mitochondrial energy metabolism (Wikipedia). Cardiolipin biosynthesis occurs mainly in the mitochondria, but there also exists an alternative synthesis route for CDP-diacylglycerol that takes place in the endoplasmic reticulum. This second route may supplement this pathway. All membrane-localized enzymes are coloured dark green in the image. First, dihydroxyacetone phosphate (or glycerone phosphate) from glycolysis is used by the cytosolic enzyme glycerol-3-phosphate dehydrogenase [NAD(+)] to synthesize sn-glycerol 3-phosphate. Second, the mitochondrial outer membrane enzyme glycerol-3-phosphate acyltransferase esterifies an acyl-group to the sn-1 position of sn-glycerol 3-phosphate to form 1-acyl-sn-glycerol 3-phosphate (lysophosphatidic acid or LPA). Third, the enzyme 1-acyl-sn-glycerol-3-phosphate acyltransferase converts LPA into phosphatidic acid (PA or 1,2-diacyl-sn-glycerol 3-phosphate) by esterifying an acyl-group to the sn-2 position of the glycerol backbone. PA is then transferred to the inner mitochondrial membrane to continue cardiolipin synthesis. Fourth, magnesium-dependent phosphatidate cytidylyltransferase catalyzes the conversion of PA into CDP-diacylglycerol. Fifth, CDP-diacylglycerol--glycerol-3-phosphate 3-phosphatidyltransferase synthesizes phosphatidylglycerophosphate (PGP). Sixth, phosphatidylglycerophosphatase and protein-tyrosine phosphatase dephosphorylates PGP to form phosphatidylglycerol (PG). Last, cardiolipin synthase catalyzes the synthesis of cardiolipin by transferring a phosphatidyl group from a second CDP-diacylglycerol to PG. It requires a divalent metal cation cofactor.

Proteins:
Glycerol-3-phosphate dehydrogenase [NAD(+)], cytoplasmic (GPD1, P21695); 1-Acyl-sn-glycerol-3-phosphate acyltransferase epsilon (AGPAT5, Q9NUQ2); Phosphatidate cytidylyltransferase 2 (CDS2, O95674); CDP-diacylglycerol--glycerol-3-phosphate 3-phosphatidyltransferase, mitochondrial (PGS1, Q32NB8); Phosphatidylglycerophosphatase and protein-tyrosine phosphatase 1 (PTPMT1, Q8WUK0); Cardiolipin synthase (CRLS1, Q9UJA2); Glycerol-3-phosphate acyltransferase

Genes in the diagram:
GPAM

Metabolites:
Coenzyme A; Cytidine monophosphate; Cytidine triphosphate; Dihydroxyacetone phosphate; Glycerol 3-phosphate; Heneicosanoyl-CoA; Hydrogen Ion; Isotridecanoyl-CoA; LysoPA(i-13:0/0:0); NAD; NADH; PG(16:0/16:0); Phosphate; Pyrophosphate; Water

Reactions among these elements:
1. Dihydroxyacetone phosphate + NADH => Glycerol 3-phosphate + NAD; catalyst: Glycerol-3-phosphate dehydrogenase [NAD(+)], cytoplasmic (GPD1)
2. Isotridecanoyl-CoA + Glycerol 3-phosphate => Coenzyme A + LysoPA(i-13:0/0:0); catalyst: Glycerol-3-phosphate acyltransferase (GPAM)

References:
PMID 16678169, PMID 21173190, PMID 22409430, PMID 16460752, PMID 24549054, PMID 7772607, PMID 14702039, PMID 17974005